Lipopolysaccharide biosynthesis in Lactococcus lactis subsp. cremoris A76
Subsystem of Path2Models BMID000000142711, a genome-scale metabolic model of Lactococcus lactis subsp. cremoris A76. It holds 5 reactions and 3 genes.
The model assigns no subsystems; reactions are grouped by the KEGG pathway of their KEGG reaction, so a group may be only a fragment of its pathway. Arrows are two-way because the pipeline did not curate directions.

reaction | equation | compartment | EC | gene rule | PMID
MNXR4759_i: D-glycero-beta-D-manno-heptose-7-phosphate aldose-ketose-isomerase | sedoheptulose 7-phosphate(2-) <=> D-glycero-beta-D-manno-heptose 7-phosphate | intracellular | 5.3.1.28 | llh_12020 | -
MNXR2786_i: D-glycero-beta-D-manno-heptose 1,7-bisphosphate 7-phosphohydrolase | D-glycero-beta-D-manno-heptose 1,7-bisphosphate + H2O <=> D-glycero-beta-D-manno-heptose 1-phosphate + phosphate | intracellular | 3.1.3.82 | llh_12015 | -
MNXR9090_i: ATP:D-glycero-alpha-D-manno-heptose 7-phosphate 1-phosphotransferase | H(+) + D-glycero-alpha-D-manno-heptose 1,7-bisphosphate + ADP <=> ATP + D-glycero-alpha-D-manno-heptose 7-phosphate | intracellular | 2.7.1.168 | llh_12025 | -
MNXR19003_i: D-glycero-alpha-D-manno-heptose 7-phosphate aldose-ketose-isomerase | sedoheptulose 7-phosphate(2-) <=> D-glycero-alpha-D-manno-heptose 7-phosphate | intracellular | 5.3.1.28 | llh_12020 | -
MNXR9056_i: D-glycero-alpha-D-manno-heptose 1,7-bisphosphate 7-phosphohydrolase | H2O + D-glycero-alpha-D-manno-heptose 1,7-bisphosphate <=> D-glycero-alpha-D-manno-heptose 1-phosphate + phosphate | intracellular | 3.1.3.83 | llh_12015 | -

Genes: llh_12020, llh_12015, llh_12025